Glycolysis/gluconeogenesis in Streptococcus agalactiae GB00245
Subsystem of AGORA2 Streptococcus agalactiae GB00245, a genome-scale metabolic model of Streptococcus agalactiae GB00245, version 2.01. It holds 34 reactions and 46 genes.

reaction | equation | compartment | EC | gene rule | PMID
6-phospho-beta-glucosidase | H2O + Salicin 6-phosphate → 2-(Hydroxymethyl)phenol + D-Glucose 6-phosphate | cytosol | 3.2.1.86 | WP_000215677.1 or SAG0320_RS111425 or WP_000989488.1 or SAG0320_RS109985 | -
alpha-D-Glucose 6-phosphate ketol-isomerase | D-Glucose 6-phosphate ⇌ beta-D-glucose 6-phosphate | cytosol | 5.3.1.9 | SAG0320_RS114480 or QOR44_RS02235 [WP_000148892.1] | -
beta-D-Glucose 6-phosphate ketol-isomerase | beta-D-glucose 6-phosphate ⇌ D-Fructose 6-phosphate | cytosol | 5.3.1.9 | QOR44_RS02235 [WP_000148892.1] or SAG0320_RS114480 | -
Phosphofructokinase | ATP + D-Fructose 6-phosphate → ADP + D-Fructose 1,6-bisphosphate + H+ | cytosol | 2.7.1.11 | 1154911.3.1701_22.peg | -
Fructose-Bisphosphate Aldolase | D-Fructose 1,6-bisphosphate ⇌ Dihydroxyacetone phosphate + Glyceraldehyde 3-phosphate | cytosol | 4.1.2.13 | 1154911.3.478_5.peg | -
Triose-Phosphate Isomerase | Dihydroxyacetone phosphate ⇌ Glyceraldehyde 3-phosphate | cytosol | 5.3.1.1 | 1154911.3.1552_45.peg | -
glyceraldehyde-3-phosphate dehydrogenase (NADP+) irreversible | Glyceraldehyde 3-phosphate + H2O + NADP+ → 3-Phospho-D-glycerate + 2 H+ + NADPH | cytosol | - | SAG0320_RS111280 | -
Phosphoglycerate Kinase | 3-Phospho-D-glycerate + ATP ⇌ 3-Phospho-D-glyceroyl phosphate + ADP | cytosol | 2.7.2.3 | 1154911.3.1111_30.peg | -
Glyceraldehyde-3-Phosphate Dehydrogenase | Glyceraldehyde 3-phosphate + NAD+ + phosphate ⇌ 3-Phospho-D-glyceroyl phosphate + H+ + NADH | cytosol | 1.2.1.12, 1.2.1.59 | - | -
D-Glyceraldehyde-3-phosphate:NADP+ oxidoreductase(phosphorylating) | Glyceraldehyde 3-phosphate + NADP+ + phosphate ⇌ 3-Phospho-D-glyceroyl phosphate + H+ + NADPH | cytosol | 1.2.1.13, 1.2.1.59 | 1154911.3.1612_12.peg | -
Phosphoglycerate Mutase | D-Glycerate 2-phosphate ⇌ 3-Phospho-D-glycerate | cytosol | 5.4.2.1, 5.4.2.11, 5.4.2.12 | 1154911.3.1553_33.peg | -
Fructose-Bisphosphatase | D-Fructose 1,6-bisphosphate + H2O → D-Fructose 6-phosphate + phosphate | cytosol | 3.1.3.11 | 1154911.3.754_9.peg | -
Glucose-6-Phosphate Isomerase | D-Glucose 6-phosphate ⇌ D-Fructose 6-phosphate | cytosol | 5.3.1.9 | 1154911.3.953_27.peg | -
Phosphoglucomutase | D-Glucose 1-phosphate ⇌ D-Glucose 6-phosphate | cytosol | 5.4.2.2, 5.4.2.5, 5.4.2.8 | WP_000222544.1 or SAG0320_RS110155 or WP_001106854.1 | -
Salicin 6 phosphate glucohydrolase | H2O + Salicin 6-phosphate → 2-(Hydroxymethyl)phenol + beta-D-glucose 6-phosphate | cytosol | 3.2.1.86 | (WP_000215677.1 or SAG0320_RS111425 or WP_000989488.1 or SAG0320_RS109985) or (SAG0320_RS111425 or WP_000215677.1 or WP_000989488.1 or SAG0320_RS109985) | -
Arbutin 6-phosphate glucohydrolase | Arbutin 6-phosphate + H2O → D-Glucose 6-phosphate + Hydroquinone | cytosol | 3.2.1.86 | SAG0320_RS109985 or SAG0320_RS111425 or WP_000215677.1 or WP_000989488.1 | -
Arbutin 6-phosphate glucohydrolase | Arbutin 6-phosphate + H2O → beta-D-glucose 6-phosphate + Hydroquinone | cytosol | 3.2.1.86 | (SAG0320_RS111425 or WP_000215677.1 or WP_000989488.1 or SAG0320_RS109985) or (WP_000989488.1 or WP_000215677.1 or SAG0320_RS111425 or SAG0320_RS109985) | -
alcohol dehydrogenase (ethanol) | Ethanol + NAD+ ⇌ Acetaldehyde + H+ + NADH | cytosol | 1.1.1.1, 1.1.1.71 | (SAG0320_RS116130 or SAG0320_RS116135 or QOR44_RS07990 [WP_001200719.1]) or (QOR44_RS07990 [WP_001200719.1] or SAG0320_RS116135 or SAG0320_RS116130) | -
Aldehyde Dehydrogenase (Acetaldehyde, NAD) | Acetaldehyde + H2O + NAD+ → Acetate + 2 H+ + NADH | cytosol | 1.2.1.3, 1.2.1.5 | WP_000323650.1 | -
Acetyl Coenzyme A Synthetase | Acetate + ATP + CoA → Acetyl-CoA + AMP + Diphosphate | cytosol | 6.2.1.1 | - | -
pyruvate dehydrogenase (dihydrolipoamide) reversible | S-Acetyldihydrolipoamide + CoA ⇌ Acetyl-CoA + dihydrolipoamide | cytosol | 2.3.1.12 | SAG0320_RS111010 | -
pyruvate dehydrogenase (dihydrolipoamide dehydrogenase) | dihydrolipoamide + NAD+ → H+ + lipoamide + NADH | cytosol | 1.8.1.4 | SAG0320_RS111005 or SAG0320_RS116735 | -
aldehyde dehydrogenase D glyceraldehyde NAD | D-Glyceraldehyde + H2O + NAD+ → D-glycerate + 2 H+ + NADH | cytosol | - | WP_000323650.1 | -
6-phospho-beta-glucosidase | 6-Phospho-beta-D-glucosyl-(1,4)-D-glucose + H2O → D-Glucose 6-phosphate + D-glucose | cytosol | 3.2.1.86 | (SAG0320_RS109985 or WP_000989488.1 or WP_000215677.1 or SAG0320_RS111425) or (WP_000989488.1 or WP_000215677.1 or SAG0320_RS111425 or SAG0320_RS109985) | -
aldose 1-epimerase (glucose), reversible | beta D-glucose ⇌ D-glucose | cytosol | 5.1.3.3 | QOR44_RS02455 [WP_000119699.1] or SAG0320_RS115785 | -
Hexokinase (D-Glucose:ATP) | ATP + D-glucose → ADP + D-Glucose 6-phosphate + H+ | cytosol | 2.7.1.1, 2.7.1.2 | SAG0320_RS115640 or QOR44_RS02610 [WP_000038547.1] | -
Enolase | D-Glycerate 2-phosphate ⇌ H2O + Phosphoenolpyruvate | cytosol | 4.2.1.11 | 1154911.3.1443_3.peg | -
Pyruvate Kinase | ADP + H+ + Phosphoenolpyruvate → ATP + Pyruvate | cytosol | 2.7.1.40 | 1154911.3.1702_36.peg | -
L-Lactate Dehydrogenase | L-lactate + NAD+ ⇌ H+ + NADH + Pyruvate | cytosol | 1.1.1.27 | (SAG0320_RS110765 or SAG0320_RS116810 or WP_000197052.1 or QOR44_RS04470 [WP_000127487.1]) or (SAG0320_RS116810 or SAG0320_RS110765 or QOR44_RS04470 [WP_000127487.1] or WP_000197052.1) | -
Pyruvate,phosphate dikinase. | ATP + phosphate + Pyruvate → AMP + H+ + Phosphoenolpyruvate + Diphosphate | cytosol | 2.7.9.1 | WP_000448257.1 or SAG0320_RS113190 | -
fructose-1-phosphate kinase | ATP + D-Fructose 1-phosphate → ADP + D-Fructose 1,6-bisphosphate + H+ | cytosol | 2.7.1.56 | (WP_000640758.1 or SAG0320_RS116950) and (WP_000604238.1 or SAG0320_RS118290) | -
glucose-1-phosphate adenylyltransferase | ATP + D-Glucose 1-phosphate + H+ → ADP alpha-D-glucoside(2-) + Diphosphate | cytosol | 2.7.7.27 | (WP_000787295.1 or SAG0320_RS111140) and SAG0320_RS111135 | -
ATPD-glucose 6-phosphotransferase | ATP + beta D-glucose → ADP + beta-D-glucose 6-phosphate + H+ | cytosol | 2.7.1.1 | QOR44_RS02610 [WP_000038547.1] or SAG0320_RS115640 | -
Phosphofructokinase | ATP + D-Tagatose 6-phosphate → ADP + H+ + D-Tagatose 1,6-biphosphate | cytosol | 2.7.1.11 | ((SAG0320_RS118290 or WP_000604238.1) and (WP_000640758.1 or SAG0320_RS116950)) or SAG0320_RS110850 or SAG0320_RS113950 | -

Genes: WP_000215677.1, SAG0320_RS111425, WP_000989488.1, SAG0320_RS109985, SAG0320_RS116130, SAG0320_RS116135, QOR44_RS07990, WP_000323650.1, SAG0320_RS111280, 1154911.3.1443_3.peg, 1154911.3.478_5.peg, 1154911.3.754_9.peg, WP_000640758.1, SAG0320_RS116950, WP_000604238.1, SAG0320_RS118290, SAG0320_RS114480, QOR44_RS02235, QOR44_RS02455, SAG0320_RS115785, 1154911.3.1612_12.peg, WP_000787295.1, SAG0320_RS111140, SAG0320_RS111135, SAG0320_RS115640, QOR44_RS02610, SAG0320_RS110765, SAG0320_RS116810, WP_000197052.1, QOR44_RS04470, SAG0320_RS111010, SAG0320_RS111005, SAG0320_RS116735, 1154911.3.1701_22.peg, SAG0320_RS110850, SAG0320_RS113950, 1154911.3.953_27.peg, 1154911.3.1111_30.peg, 1154911.3.1553_33.peg, WP_000222544.1, SAG0320_RS110155, WP_001106854.1, WP_000448257.1, SAG0320_RS113190, 1154911.3.1702_36.peg, 1154911.3.1552_45.peg